One subsystem of . (ModelSEED/MicrobiomeNotebooks), a genome-scale metabolic model of Clostridiales bacterium: 11 reactions and 10 genes.
The model file names no subsystems; reactions are grouped by the subsystem or pathway that their identifiers have in BiGG, VMH, KEGG or MetaCyc, so a group may be only a fragment of its pathway.

1. 1-Deoxy-D-xylulose-5-phosphate isomeroreductase, EC 1.1.1.267
   NADP + 2-C-methyl-D-erythritol4-phosphate ⇌ NADPH + H+ + 1-deoxy-D-xylulose5-phosphate  (cytosol)
   Genes: HJBCNJ_11685

2. (R)-Mevalonate:NADP+ oxidoreductase (CoA acylating), EC 1.1.1.34
   2 NADPH + 2 H+ + HMG-CoA → 2 NADP + CoA + Mevalonic acid  (cytosol)
   Genes: HJBCNJ_16145

3. 1-hydroxy-2-methyl-2-(E)-butenyl 4-diphosphate reductase (dmpp), EC 1.17.1.2
   NADH + H+ + 1-Hydroxy-2-methyl-2-butenyl 4-diphosphate → H2O + NAD + DMAPP  (cytosol)
   Genes: HJBCNJ_12065

4. Dimethylallyl-diphosphate:isopentenyl-diphosphate, EC 2.5.1.1
   Isopentenyldiphosphate + DMAPP → PPi + H+ + Geranyldiphosphate  (cytosol)

5. Geranyl-diphosphate:isopentenyl-diphosphate geranyltrans-transferase, EC 2.5.1.10
   Isopentenyldiphosphate + Geranyldiphosphate → PPi + H+ + Farnesyldiphosphate  (cytosol)
   Genes: HJBCNJ_12450 or HJBCNJ_12455

6. (2E,6E)-farnesyl-diphosphate:isopentenyl-diphosphate farnesyltranstransferase (adding 4 isopentenyl units), EC 2.5.1.30
   4 Isopentenyldiphosphate + Farnesyldiphosphate → 4 PPi + 4 H+ + all-trans-Heptaprenyl diphosphate  (cytosol)
   Genes: HJBCNJ_00680

7. trans,trans-Farnesyl-diphosphate:isopentenyl-diphosphate farnesyltranstransferase, EC 2.5.1.29
   Isopentenyldiphosphate + Farnesyldiphosphate → PPi + H+ + Geranylgeranyl diphosphate  (cytosol)

8. CTP: 2-C-Methyl-D-erythritol 4-phosphate cytidylyltransferase, EC 2.7.7.60
   CTP + 2-C-methyl-D-erythritol4-phosphate → PPi + 4--cytidine5-diphospho-2-C-methyl-D-erythritol  (cytosol)
   Genes: HJBCNJ_12050 or HJBCNJ_12055

9. ATP:4-(Cytidine 5'-diphospho)-2-C-methyl-D-erythritol 2-phosphotransferase, EC 2.7.1.148
   ATP + 4--cytidine5-diphospho-2-C-methyl-D-erythritol → ADP + H+ + 2-phospho-4--cytidine5-diphospho-2-C-methyl-D-erythritol  (cytosol)
   Genes: HJBCNJ_18565

10. 2-Phospho-4-(cytidine 5'-diphospho)-2-C-methyl-D-erythritol CMP-lyase (cyclizing), EC 4.6.1.12
   2-phospho-4--cytidine5-diphospho-2-C-methyl-D-erythritol ⇌ CMP + 2-C-methyl-D-erythritol2-4-cyclodiphosphate  (cytosol)
   Genes: HJBCNJ_12045

11. isopentenyl-diphosphate:NAD(P)+ oxidoreductase, EC 1.17.1.2
   NADPH + H+ + 1-Hydroxy-2-methyl-2-butenyl 4-diphosphate → H2O + NADP + Isopentenyldiphosphate  (cytosol)
   Genes: HJBCNJ_12065

Subsystem: Terpenoid backbone biosynthesis